GCF_020709245.1 (pascalaldo/bigg_models_data): Nucleotides and nucleic acids
Organism: an organism or community that the file does not name
7 reactions and 3 genes.
The model file names no subsystems; reactions are grouped by the subsystem or pathway that their identifiers have in BiGG, VMH, KEGG or MetaCyc, so a group may be only a fragment of its pathway.

1. Deoxycytidine kinase, EC 2.7.1.145, 2.7.1.213, 2.7.1.74
   ATP + Deoxycytidine → ADP + DCMP + H+  (cytosol)
   Genes: CLOINNGCF_020709245_04755
   Rhea 46040, 46041; KEGG R01666; MetaNetX MNXR95433

2. NAD kinase  GTP, EC 2.7.1.23
   GTP + Nicotinamide adenine dinucleotide → GDP + H+ + Nicotinamide adenine dinucleotide phosphate  (cytosol)
   Genes: CLOINNGCF_020709245_02775
   MetaNetX MNXR101883

3. NAD kinase  dATP, EC 2.7.1.23
   DATP + Nicotinamide adenine dinucleotide → DADP + H+ + Nicotinamide adenine dinucleotide phosphate  (cytosol)
   Genes: CLOINNGCF_020709245_02775
   MetaNetX MNXR101884

4. NAD kinase  dGTP, EC 2.7.1.23
   DGTP + Nicotinamide adenine dinucleotide → DGDP + H+ + Nicotinamide adenine dinucleotide phosphate  (cytosol)
   Genes: CLOINNGCF_020709245_02775
   MetaNetX MNXR101885

5. NAD kinase  dCTP, EC 2.7.1.23
   DCTP + Nicotinamide adenine dinucleotide → DCDP + H+ + Nicotinamide adenine dinucleotide phosphate  (cytosol)
   Genes: CLOINNGCF_020709245_02775
   MetaNetX MNXR101886

6. NAD kinase  dTTP, EC 2.7.1.23
   DTTP + Nicotinamide adenine dinucleotide → DTDP + H+ + Nicotinamide adenine dinucleotide phosphate  (cytosol)
   Genes: CLOINNGCF_020709245_02775
   MetaNetX MNXR101887

7. Phosphoribosylaminoimidazole synthetase, EC 6.3.3.1
   ATP + 2-(Formamido)-N1-(5-phospho-D-ribosyl)acetamidine → ADP + 5-amino-1-(5-phospho-D-ribosyl)imidazole + H+ + Phosphate  (cytosol)
   Genes: CLOINNGCF_020709245_03020
   Rhea 23032, 23033; MetaNetX MNXR138720